Bacteroides_thetaiotaomicron_VPI_5482.mat&Lactobacillus_plantarum_JDM1.mat (Aruldoss-Immanuel/Community_model): Glycine, serine, alanine, and threonine metabolism
Organism: Bacteroides thetaiotaomicron
36 reactions and 40 genes.

1. aspartate kinase, irreversible (ASPKi_org1)
   L-aspartate(1-) + ATP => 4-Phospho-L-aspartate + ADP  (c org1)
   Genes: 6666666.58896.peg.1462_org1 or 6666666.58896.peg.2033_org1 or 226186.12.peg.2463_org1 or 6666666.58896.peg.2946_org1

2. aspartate-semialdehyde dehydrogenase (ASAD_org1)
   L-Aspartate 4-semialdehyde + NADP+ + phosphate <=> 4-Phospho-L-aspartate + H+ + NADPH  (c org1)
   Genes: 6666666.58896.peg.3880_org1

3. Choline sulfate sulfohydrolase (CHOLSH_org1)
   Choline sulfate + H2O => Choline + H+ + sulfate  (c org1)
   Genes: 6666666.58896.peg.4051_org1 or 6666666.58896.peg.3580_org1 or 6666666.58896.peg.2051_org1

4. homoserine dehydrogenase (NADH) (HSDx_org1)
   L-homoserine + NAD+ <=> L-Aspartate 4-semialdehyde + H+ + NADH  (c org1)
   Genes: 226186.12.peg.2463_org1

5. homoserine dehydrogenase (NADPH) (HSDy_org1)
   L-homoserine + NADP+ <=> L-Aspartate 4-semialdehyde + H+ + NADPH  (c org1)
   Genes: 226186.12.peg.2463_org1

6. homoserine kinase (HSK_org1)
   ATP + L-homoserine => ADP + H+ + O-phosphonato-L-homoserine(2-)  (c org1)
   Genes: 6666666.58896.peg.2569_org1 or 6666666.58896.peg.656_org1

7. Threonine Synthase (THRS_org1)
   H2O + O-phosphonato-L-homoserine(2-) => phosphate + L-threonine  (c org1)
   Genes: 226186.12.peg.2459_org1

8. Threonine aldolase (THRAi_org1)
   L-threonine => acetaldehyde + Glycine  (c org1)
   Genes: 6666666.58896.peg.1937_org1

9. 5-aminolevulinate synthase (ALAS_org1)
   Glycine + H+ + Succinyl-CoA => 5-Amino-4-oxopentanoate + CO2 + CoA  (c org1)

10. glycine-cleavage complex (GCCa_org1)
   Glycine + H+ + Lipoylprotein => S-Aminomethyldihydrolipoylprotein + CO2  (c org1)
   Genes: 6666666.58896.peg.1220_org1

11. glycine cleavage complex (GCCb_org1)
   S-Aminomethyldihydrolipoylprotein + 5,6,7,8-Tetrahydrofolate => Dihydrolipolprotein + 5,10-Methylenetetrahydrofolate + Ammonium  (c org1)
   Genes: 6666666.58896.peg.2695_org1 and 6666666.58896.peg.4885_org1

12. glycine-cleavage complex (GCCc_org1)
   Dihydrolipolprotein + NAD+ => H+ + Lipoylprotein + NADH  (c org1)
   Genes: 6666666.58896.peg.3404_org1 or (6666666.58896.peg.2695_org1) or (6666666.58896.peg.2695_org1 and 6666666.58896.peg.1220_org1)

13. Glycine Hydroxymethyltransferase, Reversible (GHMT2r_org1)
   L-serine + 5,6,7,8-Tetrahydrofolate <=> Glycine + H2O + 5,10-Methylenetetrahydrofolate  (c org1)
   Genes: 6666666.58896.peg.778_org1

14. glycine C-acetyltransferase (GLYAT_org1)
   Acetyl-CoA + Glycine <=> L-2-amino-3-oxobutanoic acid + CoA  (c org1)
   Genes: 6666666.58896.peg.1458_org1

15. L-2-amino-3-oxobutanoate decarboxylation (spontaneous) (AOBUTDs_org1)
   L-2-amino-3-oxobutanoic acid + H+ => ammonioacetone + CO2  (c org1)

16. L-threonine dehydrogenase (THRD_org1)
   NAD+ + L-threonine => L-2-amino-3-oxobutanoic acid + H+ + NADH  (c org1)
   Genes: 6666666.58896.peg.1457_org1

17. L-Threonine Deaminase (THRD_L_org1)
   L-threonine => 2-Oxobutanoate + Ammonium  (c org1)

18. 3-Phospho-D-glycerateNAD+ 2-oxidoreductase (PGCDr_org1)
   3-Phospho-D-glycerate + NAD+ <=> 3-phosphonatooxypyruvate(3-) + H+ + NADH  (c org1)
   Genes: 6666666.58896.peg.1225_org1 or 6666666.58896.peg.1284_org1

19. Phosphoserine Transaminase (PSERT_org1)
   3-phosphonatooxypyruvate(3-) + L-glutamate(1-) => 2-Oxoglutarate + O-Phospho-L-serine  (c org1)
   Genes: 6666666.58896.peg.1226_org1

20. Phosphoserine Phosphatase (L-Serine) (PSP_L_org1)
   H2O + O-Phospho-L-serine => phosphate + L-serine  (c org1)
   Genes: 226186.12.peg.849_org1

21. L-2-amino-3-oxobutanoate decarboxylation (spontaneous) (AOBUTDs_org2)
   L-2-amino-3-oxobutanoic acid + H+ => ammonioacetone + CO2  (c org2)

22. aspartate kinase, irreversible (ASPKi_org2)
   L-aspartate(1-) + ATP => 4-Phospho-L-aspartate + ADP  (c org2)
   Genes: 644042.15.peg.1983_org2 or 644042.15.peg.2347_org2 or 644042.15.peg.2485_org2 or 644042.15.peg.830_org2

23. aspartate-semialdehyde dehydrogenase (ASAD_org2)
   L-Aspartate 4-semialdehyde + NADP+ + phosphate <=> 4-Phospho-L-aspartate + H+ + NADPH  (c org2)
   Genes: 644042.15.peg.2130_org2

24. glycine cleavage complex (GCCb_org2)
   S-Aminomethyldihydrolipoylprotein + 5,6,7,8-Tetrahydrofolate => Dihydrolipolprotein + 5,10-Methylenetetrahydrofolate + Ammonium  (c org2)
   Genes: 644042.15.peg.269_org2

25. glycine-cleavage complex (GCCc_org2)
   Dihydrolipolprotein + NAD+ => H+ + Lipoylprotein + NADH  (c org2)
   Genes: (644042.15.peg.269_org2) or (644042.15.peg.269_org2)

26. Glycine Hydroxymethyltransferase, Reversible (GHMT2r_org2)
   L-serine + 5,6,7,8-Tetrahydrofolate <=> Glycine + H2O + 5,10-Methylenetetrahydrofolate  (c org2)
   Genes: 644042.15.peg.2039_org2

27. glycerate dehydrogenase (GLYD_org2)
   H+ + 3-hydroxypyruvate + NADH <=> D-glycerate + NAD+  (c org2)
   Genes: 644042.15.peg.660_org2

28. Glycerate dehydrogenase (NADP) (GLYDy_org2)
   H+ + 3-hydroxypyruvate + NADPH <=> D-glycerate + NADP+  (c org2)
   Genes: 644042.15.peg.660_org2

29. homoserine dehydrogenase (NADH) (HSDx_org2)
   L-homoserine + NAD+ <=> L-Aspartate 4-semialdehyde + H+ + NADH  (c org2)
   Genes: 644042.15.peg.2104_org2 or 644042.15.peg.474_org2

30. homoserine dehydrogenase (NADPH) (HSDy_org2)
   L-homoserine + NADP+ <=> L-Aspartate 4-semialdehyde + H+ + NADPH  (c org2)
   Genes: 644042.15.peg.2104_org2 or 644042.15.peg.474_org2

31. homoserine kinase (HSK_org2)
   ATP + L-homoserine => ADP + H+ + O-phosphonato-L-homoserine(2-)  (c org2)
   Genes: 644042.15.peg.394_org2 or 644042.15.peg.475_org2

32. Threonine Synthase (THRS_org2)
   H2O + O-phosphonato-L-homoserine(2-) => phosphate + L-threonine  (c org2)
   Genes: 644042.15.peg.2286_org2

33. 3-Phospho-D-glycerateNAD+ 2-oxidoreductase (PGCDr_org2)
   3-Phospho-D-glycerate + NAD+ <=> 3-phosphonatooxypyruvate(3-) + H+ + NADH  (c org2)
   Genes: 644042.15.peg.189_org2 or 644042.15.peg.2314_org2

34. Phosphoserine Transaminase (PSERT_org2)
   3-phosphonatooxypyruvate(3-) + L-glutamate(1-) => 2-Oxoglutarate + O-Phospho-L-serine  (c org2)
   Genes: 644042.15.peg.190_org2

35. Phosphoserine Phosphatase (L-Serine) (PSP_L_org2)
   H2O + O-Phospho-L-serine => phosphate + L-serine  (c org2)

36. d_Serine deaminase (SERD_D_org2)
   D-serine => Ammonium + pyruvate  (c org2)
   Genes: 644042.15.peg.2302_org2

Genes: 6666666.58896.peg.3880_org1, 6666666.58896.peg.1462_org1, 6666666.58896.peg.2033_org1, 226186.12.peg.2463_org1, 6666666.58896.peg.2946_org1, 6666666.58896.peg.4051_org1, 6666666.58896.peg.3580_org1, 6666666.58896.peg.2051_org1, 6666666.58896.peg.1220_org1, 6666666.58896.peg.2695_org1, 6666666.58896.peg.4885_org1, 6666666.58896.peg.3404_org1, 6666666.58896.peg.778_org1, 6666666.58896.peg.1458_org1, 6666666.58896.peg.2569_org1, 6666666.58896.peg.656_org1, 6666666.58896.peg.1225_org1, 6666666.58896.peg.1284_org1, 6666666.58896.peg.1226_org1, 226186.12.peg.849_org1, 6666666.58896.peg.1937_org1, 6666666.58896.peg.1457_org1, 226186.12.peg.2459_org1, 644042.15.peg.2130_org2, 644042.15.peg.1983_org2, 644042.15.peg.2347_org2, 644042.15.peg.2485_org2, 644042.15.peg.830_org2, 644042.15.peg.269_org2, 644042.15.peg.2039_org2, 644042.15.peg.660_org2, 644042.15.peg.2104_org2, 644042.15.peg.474_org2, 644042.15.peg.394_org2, 644042.15.peg.475_org2, 644042.15.peg.189_org2, 644042.15.peg.2314_org2, 644042.15.peg.190_org2, 644042.15.peg.2302_org2, 644042.15.peg.2286_org2